One subsystem of AGORA2 Streptococcus pyogenes MGAS8232, a genome-scale metabolic model of Streptococcus pyogenes MGAS8232, version 2.01: 4 reactions and 4 genes.

- Adenine + 5-Phospho-alpha-D-ribose 1-diphosphate => AMP + Diphosphate in the cytosol. Adenine Phosphoribosyltransferase (EC 2.4.2.7, 2.4.2.8), encoded by SPYM18_RS04260.
- Guanine + 5-Phospho-alpha-D-ribose 1-diphosphate => GMP + Diphosphate in the cytosol. Guanine Phosphoribosyltransferase (EC 2.4.2.22, 2.4.2.7, 2.4.2.8), encoded by SPYM18_RS00055.
- Hypoxanthine + 5-Phospho-alpha-D-ribose 1-diphosphate => IMP + Diphosphate in the cytosol. Hypoxanthine Phosphoribosyltransferase (Hypoxanthine) (EC 2.4.2.8), encoded by SPYM18_RS00055.
- 5-Phospho-alpha-D-ribose 1-diphosphate + uracil => Diphosphate + UMP in the cytosol. uracil phosphoribosyltransferase (EC 2.4.2.9), encoded by SPYM18_RS03830 and (SPYM18_RS02005 or SPYM18_RS03830).

Subsystem: Nucleotide salvage pathway